Sulfur metabolism in Kluyveromyces marxianus
Subsystem of The Consensus Genome-Scale Metabolic Model of Kluyveromyces marxianus (LabFisUFV/KmarxianusEthanol), a genome-scale metabolic model of Kluyveromyces marxianus. It holds 3 reactions and 4 genes.

1. 3'-Phospho-5'-adenylyl sulfate 3'-phosphohydrolase (r_0172), EC 3.1.3.7
   3-phospho-5-adenylyl sulfate + H2O => 5-adenylyl sulfate + phosphate  (cytoplasm)
   Genes: MET22 [KLMA_60279]

2. adenosine 3',5'-bisphosphate,sulphite:oxidized-thioredoxin oxidoreductase (3'-phosphoadenosine-5'-phosphosulfate -forming) (r_0174), EC 1.8.4.8
   3-phospho-5-adenylyl sulfate + TRX1 <=> adenosine 3',5'-bismonophosphate + H+ + sulphite + TRX1 disulphide  (cytoplasm)
   Genes: MET16 [KLMA_70271]

3. hydrogen-sulfide:NADP+ oxidoreductase (r_0173), EC 1.8.1.2
   3 H+ + 3 NADPH + sulphite => 3 H2O + hydrogen sulfide + 3 NADP(+)  (cytoplasm)
   Genes: MET10 [KLMA_50471] and MET5 [KLMA_40494]